Degradation of aromatic compounds - Occallatibacter riparius
KEGG pathway orp01220
Organism: Occallatibacter riparius (Prokaryotes > Bacteria > Acidobacteriota > Occallatibacter)
The steps and any description are KEGG's general ones. This genome's genes are matched to them by orthology.
Only part of this genome's gene assignments is listed here.
Class: Pathway map

Reactions
- 2-Oxo-2,3-dihydrofuran-5-acetate => 3-Oxoadipate. 2-Oxo-2,3-dihydrofuran-5-acetate + H2O <=> 3-Oxoadipate (R02991, EC 3.1.1.24). Catalysed by 3-oxoadipate enol-lactonase: pcaD (MOP44_06430).
- 3,4-Dihydroxybenzoate => 3-Carboxy-cis,cis-muconate. 3,4-Dihydroxybenzoate + Oxygen <=> 3-Carboxy-cis,cis-muconate (R01631, EC 1.13.11.3). Catalysed by protocatechuate 3,4-dioxygenase, alpha subunit: pcaG (MOP44_06420); protocatechuate 3,4-dioxygenase, beta subunit: pcaH (MOP44_06415).
- 3-Carboxy-cis,cis-muconate => 2-Carboxy-2,5-dihydro-5-oxofuran-2-acetate. 2-Carboxy-2,5-dihydro-5-oxofuran-2-acetate <=> 3-Carboxy-cis,cis-muconate (R03307, EC 5.5.1.2). Catalysed by 3-carboxy-cis,cis-muconate cycloisomerase: MOP44_06425.
- 2-Carboxy-2,5-dihydro-5-oxofuran-2-acetate => 2-Oxo-2,3-dihydrofuran-5-acetate. 2-Carboxy-2,5-dihydro-5-oxofuran-2-acetate <=> 2-Oxo-2,3-dihydrofuran-5-acetate + CO2 (R03470, EC 4.1.1.44). Catalysed by 4-carboxymuconolactone decarboxylase: pcaC (MOP44_06435).
